A KEGG organism pathway
Organism: Rahnella aceris Y9602 (Prokaryotes > Bacteria > Enterobacteria > Rahnella)
The steps and any description are KEGG's general ones. This genome's genes are matched to them by orthology.

[Reaction sequence 1]
1. Sulfate => Adenylyl sulfate. ATP + Sulfate <=> Diphosphate + Adenylyl sulfate (R00529, EC 2.7.7.4). Catalysed by sulfate adenylyltransferase subunit 1: Rahaq_0677; sulfate adenylyltransferase subunit 2: Rahaq_0676.
2. Adenylyl sulfate => 3'-Phosphoadenylyl sulfate. ATP + Adenylyl sulfate <=> ADP + 3'-Phosphoadenylyl sulfate (R00509, EC 2.7.1.25). Catalysed by adenylylsulfate kinase: Rahaq_0678.
3. 3'-Phosphoadenylyl sulfate => Sulfite. Thioredoxin + 3'-Phosphoadenylyl sulfate <=> Thioredoxin disulfide + Sulfite + Adenosine 3',5'-bisphosphate (R02021, EC 1.8.4.8). Catalysed by phosphoadenosine phosphosulfate reductase: Rahaq_0673.
4. Sulfite => Hydrogen sulfide. Hydrogen sulfide + 3 NADP+ + 3 H2O <=> Sulfite + 3 NADPH + 3 H+ (R00858, EC 1.8.1.2). Catalysed by sulfite reductase (NADPH) flavoprotein alpha-component: Rahaq_0671; sulfite reductase (NADPH) hemoprotein beta-component: Rahaq_0672.

[Further reactions]
- Hydrogen sulfide => L-Cysteine. O-Acetyl-L-serine + Hydrogen sulfide <=> L-Cysteine + Acetate (R00897, EC 2.5.1.47). Catalysed by cysteine synthase: Rahaq_1106, Rahaq_3342.

The pathway described above: Sulfur cycle - Rahnella aceris Y9602
KEGG pathway rah01320
Class: Pathway map

[Modules complete in this genome]
- Cysteine biosynthesis, serine => cysteine (M00021)
- Assimilatory sulfate reduction, sulfate => H2S (M00176)
